AGORA2 Bacillus subtilis subsp subtilis str BSP1: Ascorbate and aldarate metabolism
Organism: Bacillus subtilis subsp subtilis str BSP1
4 reactions and 3 genes.

1. galactarate dehydratase (GALCTD), EC 4.2.1.42
   D-Galactarate -> 5-Dehydro-4-deoxy-D-glucarate + H2O  (cytosol)
   Genes: A7A1_RS19310
   MetaNetX MNXR2498

2. 5-Dehydro-4-deoxy-D-glucarate hydro-lyase (decarboxylating), irreversible (D4DGCDi)
   5-Dehydro-4-deoxy-D-glucarate + H+ -> 2,5-Dioxopentanoate + CO2 + H2O  (cytosol)
   Genes: A7A1_RS19335

3. glucarate dehydratase (GLCRD), EC 4.2.1.40
   D-glucarate(2-) -> 5-Dehydro-4-deoxy-D-glucarate + H2O  (cytosol)
   Genes: A7A1_RS19320
   MetaNetX MNXR2675

4. D-glucarate hydro-lyase (GLCRHL), EC 4.2.1.40
   D-glucarate(2-) -> 2-Dehydro-3-deoxy-D-glucarate + H2O  (cytosol)
   Genes: A7A1_RS19320
   MetaNetX MNXR17798